KBase model GCF_000014865.1: Lipopolysaccharide biosynthesis
Organism: Magnetococcus marinus MC-1
18 reactions and 10 genes.
The model file names no subsystems; reactions are grouped by the subsystem or pathway that their identifiers have in BiGG, VMH, KEGG or MetaCyc, so a group may be only a fragment of its pathway.

1. phosphoenolpyruvate:D-arabinose-5-phosphate C-(1-carboxyvinyl)transferase (phosphate-hydrolysing, 2-carboxy-2-oxoethyl-forming) (rxn02331_c0), EC 2.5.1.55, 4.1.2.16
   H2O + Phosphoenolpyruvate + D-Arabinose5-phosphate → Phosphate + 3-Deoxy-D-manno-octulosonate8-phosphate  (cytosol)
   Genes: MMC1_RS07945

2. 3-Deoxy-D-manno-octulosonate-8-phosphate 8-phosphohydrolase (rxn02404_c0), EC 3.1.3.45
   H2O + 3-Deoxy-D-manno-octulosonate8-phosphate → Phosphate + KDO  (cytosol)
   Genes: MMC1_RS17075

3. CTP:3-deoxy-D-manno-octulosonate cytidylyltransferase (rxn02405_c0), EC 2.7.7.38
   CTP + KDO → PPi + H+ + CMP-KDO  (cytosol)
   Genes: MMC1_RS10840

4. CMP-3-deoxy-D-manno-oct-2-ulosonate:(KDO)-lipid IVA 3-deoxy-D-manno-oct-2-ulosonate transferase (rxn03439_c0), EC 2.4.99.13
   CMP-KDO + KDO-lipid IV(A) → CMP + H+ + kdo2-lipid iva  (cytosol)

5. Endotoxin Synthesis (lauroyl transferase) (rxn06865_c0), EC 2.3.1.-, 2.3.1.241
   kdo2-lipid iva + Dodecanoyl-ACP → Lauroyl-KDO2-lipid IV(A) + ACP  (cytosol)
   Genes: MMC1_RS07910

6. Endotoxin Synthesis (myristoyl transferase) (rxn06848_c0), EC 2.3.1.-
   Lauroyl-KDO2-lipid IV(A) + Myristoyl-ACP → kdo2-lipid a + ACP  (cytosol)

7. CMP-3-deoxy-D-manno-oct-2-ulosonate:lipid IVA 3-deoxy-D-manno-oct-2-ulosonate transferase (rxn03182_c0), EC 2.4.99.12
   CMP-KDO + Lipid IV(A) → CMP + H+ + KDO-lipid IV(A)  (cytosol)

8. (R)-3-Hydroxytetradecanoly-[acyl-carrier-protein]:UDP-N-acetyl-glucosamine 3-O-(3-hydroxytetradecanoyl)transferase (rxn06729_c0), EC 2.3.1.129
   UDP-N-acetylglucosamine + H+ + HMA → UDP-3-O-(beta-hydroxymyristoyl)-N-acetylglucosamine + ACP  (cytosol)
   Genes: MMC1_RS09440

9. UDP-3-O-[(3R)-3-hydroxymyristoyl]-N-acetylglucosamine amidohydrolase (rxn03146_c0), EC 3.5.1.108
   H2O + UDP-3-O-(beta-hydroxymyristoyl)-N-acetylglucosamine ⇌ Acetate + UDP-3-O-(beta-hydroxymyristoyl)-D-glucosamine  (cytosol)
   Genes: MMC1_RS03815

10. (3R)-3-hydroxymyristoyl-[acyl-carrier protein]:UDP-3-O-[(3R)-3-hydroxymyristoyl]-alpha-D-glucosamine N-acetyltransferase (rxn06723_c0), EC 2.3.1.191
   UDP-3-O-(beta-hydroxymyristoyl)-D-glucosamine + HMA → UDP-2,3-bis(3-hydroxytetradecanoyl)glucosamine + ACP  (cytosol)
   Genes: MMC1_RS07240

11. UDP-2,3-bis(3-hydroxytetradecanoyl)glucosamine:2,3-bis-(3-hydroxytetradecanoyl)-alpha-D-glucosaminyl-1-phosphate 2,3-bis(3-hydroxytetradecanoyl)-glucosaminyltransferase (rxn03159_c0), EC 2.4.1.182
   UDP-2,3-bis(3-hydroxytetradecanoyl)glucosamine + Lipid X ⇌ UDP + Lipid A disaccharide  (cytosol)
   Genes: MMC1_RS09455

12. ATP:2,3,2',3'-tetrakis(3-hydroxytetradecanoyl)-D-glucosaminyl-beta-D-1,6-glucosaminyl-alpha-phosphate 4-O'-phosphotransferase (rxn03181_c0), EC 2.7.1.130
   ATP + Lipid A disaccharide ⇌ ADP + H+ + Lipid IV(A)  (cytosol)
   Genes: MMC1_RS04745

13. UDP-2,3-bis[(3R)-3-hydroxymyristoyl]-alpha-D-glucosamine 2,3-bis[(3R)-3-hydroxymyristoyl]-beta-D-glucosaminyl 1-phosphate phosphohydrolase (rxn03130_c0), EC 3.6.1.54
   H2O + UDP-2,3-bis(3-hydroxytetradecanoyl)glucosamine → 2 H+ + UMP + Lipid X  (cytosol)

14. D-glycero-beta-D-manno-heptose-7-phosphate aldose-ketose-isomerase (rxn03917_c0), EC 5.3.1.28
   Sedoheptulose7-phosphate → D-Glycero-D-manno-heptose7-phosphate  (cytosol)

15. ATP:D-glycero-beta-D-manno-heptose 7-phosphate 1-phosphotransferase (rxn03918_c0), EC 2.7.1.167
   ATP + D-Glycero-D-manno-heptose7-phosphate → ADP + H+ + D-Glycero-D-manno-heptose1-7-bisphosphate  (cytosol)

16. D-glycero-beta-D-manno-heptose 1,7-bisphosphate 7-phosphohydrolase (rxn03919_c0), EC 3.1.3.82
   H2O + D-Glycero-D-manno-heptose1-7-bisphosphate → Phosphate + D-Glycero-D-manno-heptose1-phosphate  (cytosol)

17. ATP:D-glycero-beta-D-manno-heptose 1-phosphate adenylyltransferase (rxn03916_c0), EC 2.7.7.70
   ATP + D-Glycero-D-manno-heptose1-phosphate → PPi + ADP-D-glycero-D-manno-heptose  (cytosol)

18. ADP-D-glycero-D-manno-heptose 6-epimerase (rxn03511_c0), EC 5.1.3.20
   ADP-D-glycero-D-manno-heptose ⇌ ADP-L-glycero-D-manno-heptose  (cytosol)
   Genes: MMC1_RS07920